Exchange and demand reactions in an organism or community that the file does not name
Subsystem of TBhypo3815_SEED_model (celawson87/reverseEcology), a genome-scale metabolic model of an organism or community that the file does not name. It holds 45 reactions.

Boundary reactions, extracellular_0, both ways: met-L-ala-L; Ala-Leu; Mg; Gly-Cys; Phosphate; Gly-Tyr; Glycerol-3-phosphate; K+; Cys-Gly; ala-L-glu-L; gly-asp-L; Ala-His; Gly-Leu; ala-L-asp-L; Taurine; Ala-Gln; NH3; HYXN; Fe2+; Cl-; BIOT; gly-glu-L; Mn2+; PPi; Gly-Gln; gly-asn-L; Cd2+; Hg2+; Sulfate; L-alanylglycine; Gly-Met; Cu2+; Pb; Co2+; Gly-Phe; Urea; ala-L-Thr-L; GABA; L-Glutamate; gly-pro-L; fe3; H2O; CO2; O2.
Boundary reactions, cytosol_0, both ways: Biomass.